# Pentose and glucuronate interconversions - Acetobacter pasteurianus IFO 3283-01-42C
KEGG pathway apw00040
Organism: Acetobacter pasteurianus IFO 3283-01-42C (Prokaryotes > Bacteria > Alphaproteobacteria > Acetobacter)
Genes are placed on KEGG's reference pathway by orthology. The organism may not use every step.
Class: Metabolism > Carbohydrate metabolism

## Reactions
- UDP-glucose <=> UDP-glucuronate. UDP-glucose + H2O + 2 NAD+ <=> UDP-glucuronate + 2 NADH + 2 H+ (R00286, EC 1.1.1.22). Catalysed by UDPglucose 6-dehydrogenase: APA42C_17690.
- D-Glucose 1-phosphate => UDP-glucose. UTP + D-Glucose 1-phosphate <=> Diphosphate + UDP-glucose (R00289, EC 2.7.7.9). Catalysed by UTP--glucose-1-phosphate uridylyltransferase: APA42C_11170.
- D-Fructuronate <=> D-Mannonate. D-Mannonate + NAD+ <=> D-Fructuronate + NADH + H+ (R02454, EC 1.1.1.57). Catalysed by fructuronate reductase: APA42C_40070.
- D-Ribulose 5-phosphate <=> D-Xylulose 5-phosphate (R01529, EC 5.1.3.1). Catalysed by ribulose-phosphate 3-epimerase: APA42C_08750.
